bigg_universe (cdanielmachado/carveme): Biosynthesis of steroids
Organism: an organism or community that the file does not name
39 reactions.
The model file names no subsystems; reactions are grouped by the subsystem or pathway that their identifiers have in BiGG, VMH, KEGG or MetaCyc, so a group may be only a fragment of its pathway.

reaction | equation | compartment | EC | gene rule | PMID
4,4-dimethyl-5alpha-cholesta-8,24-dien-3beta-ol monooxygenase | 4 4 dimethylzymosterol + 2 H+ + 3 NADPH + 3 O2 ⇌ 4 Methylzymosterol intermediate 1 C29H46O3 + 4 H2O + 3 NADP+ | cytosol | - | - | -
4alpha-methylzymosterol-4-carboxylate 3-dehydrogenase (decarboxylating) | 4 Methylzymosterol intermediate 1 C29H46O3 + NADP+ ⇌ 4 Methylzymosterol intermediate 2 + CO2 + NADPH | cytosol | - | - | -
4alpha-methylzymosterol reductase | 4 Methylzymosterol intermediate 2 + 2 H2O + NADP+ ⇌ 4 methylzymosterol C28H46O + H+ + NADPH + O2 | cytosol | - | - | -
4alpha-methylzymosterol demethylase | 4 methylzymosterol C28H46O + 2 H+ + NADPH + 2 O2 ⇌ Formate + 2 H2O + NADP+ + Zymosterol | cytosol | - | - | -
Cycloeucalenol synthase | 2 H+ + 24-Methylenecycloartanol + NADPH + 2 O2 ⇌ Cycloeucalenol + Formate + 2 H2O + NADP+ | cytosol | - | - | -
Cycloeucalenol cycloisomerase | Cycloeucalenol ⇌ Obtusifoliol | cytosol | 5.5.1.9 | - | -
Obtusifoliol,NADPH:oxygen oxidoreductase (14-methyl cleaving) | 2 H+ + 3 NADPH + 3 O2 + Obtusifoliol ⇌ Formate + 4 H2O + 4alpha-Methyl-5alpha-ergosta-8,14,24(28)-trien-3beta-ol + 3 NADP+ | cytosol | 1.14.13.70 | - | -
4alpha-methyl-5alpha-ergosta-8,14,24(28)-trien-3beta-ol reductase | H+ + 4alpha-Methyl-5alpha-ergosta-8,14,24(28)-trien-3beta-ol + NADPH ⇌ 4alpha-Methylfecosterol + NADP+ | cytosol | 1.3.1.70 | - | -
Zymosterol reductase | H+ + NADPH + Zymosterol ⇌ NADP+ + 5alpha-cholest-8-en-3beta-ol | cytosol | 1.3.1.72 | - | -
Cycloartenol synthase | S Squalene 2 3 epoxide ⇌ Cycloartenol | cytosol | 5.4.99.8 | - | -
Cycloartenol 24-C-methyltransferase | S-Adenosyl-L-methionine + Cycloartenol ⇌ S-Adenosyl-L-homocysteine + H+ + 24-Methylenecycloartanol | cytosol | 2.1.1.142, 2.1.1.41 | - | -
5alpha-cholesta-7,24-dien-3beta-ol D24-reductase | 5alpha-Cholesta-7,24-dien-3beta-ol + H+ + NADPH ⇌ 5alpha-Cholest-7-en-3beta-ol + NADP+ | cytosol | 1.3.1.72 | - | -
7-dehydrodesmosterol desaturase | 5alpha-Cholesta-7,24-dien-3beta-ol + FAD ⇌ 7-Dehydrodesmosterol + FADH2 | cytosol | - | - | -
7-dehydroesmosterol reductase | 7-Dehydrodesmosterol + H+ + NADPH ⇌ Cholesta-5,7-dien-3beta-ol + NADP+ | cytosol | 1.3.1.72 | - | -
Vitamin D3 synthesis (non-enzymatic, UV-light requiring) | Cholesta-5,7-dien-3beta-ol + Photon (281 to 306 nm, UVB) ⇌ Calciol; (+)-Vitamin D3 | cytosol | - | - | -
Calcidiol synthase | Reduced ferredoxin + O2 + Calciol; (+)-Vitamin D3 ⇌ 25-Hydroxyvitamin D3 + Oxidized ferredoxin + H2O | cytosol | - | - | -
Calcidiol 1-monooxygenase | 25-Hydroxyvitamin D3 + H+ + NADPH + O2 ⇌ Calcitriol + H2O + NADP+ | cytosol | 1.14.13.13 | - | -
Desmosterol desaturase | 7-Dehydrodesmosterol + FADH2 ⇌ Desmosterol; 3beta-cholesta-5,24-dien-3-ol + FAD | cytosol | - | - | -
1-deoxy-D-xylulose-5-phosphate synthase | Glyceraldehyde 3-phosphate + H+ + Pyruvate ⇌ CO2 + 1-deoxy-D-xylulose 5-phosphate | chloroplast | 2.2.1.7 | - | -
1-deoxy-D-xylulose-5-phosphate reductoisomerase | 1-deoxy-D-xylulose 5-phosphate + H+ + NADPH ⇌ 2-C-methyl-D-erythritol 4-phosphate + NADP+ | chloroplast | 1.1.1.267 | - | -
2-C-methyl-D-erythritol 4-phosphate cytidylyltransferase | 2-C-methyl-D-erythritol 4-phosphate + CTP ⇌ 4-(cytidine 5'-diphospho)-2-C-methyl-D-erythritol + Diphosphate | chloroplast | 2.7.7.60 | - | -
4-(cytidine 5'-diphospho)-2-C-methyl-D-erythritol kinase | 4-(cytidine 5'-diphospho)-2-C-methyl-D-erythritol + ATP ⇌ 2-phospho-4-(cytidine 5'-diphospho)-2-C-methyl-D-erythritol + ADP + H+ | chloroplast | 2.7.1.148 | - | -
2-C-methyl-D-erythritol 2,4-cyclodiphosphate synthase | 2-phospho-4-(cytidine 5'-diphospho)-2-C-methyl-D-erythritol ⇌ 2-C-methyl-D-erythritol 2,4-cyclodiphosphate + CMP | chloroplast | 4.6.1.12 | - | -
4-hydroxy-3-methylbut-2-en-1-yl diphosphate synthase | 2-C-methyl-D-erythritol 2,4-cyclodiphosphate + Protein dithiol ⇌ 1-hydroxy-2-methyl-2-(E)-butenyl 4-diphosphate + H2O + H+ + Protein disulfide | chloroplast | 1.17.4.3 | - | -
Isopentenyl-diphosphate synthase | 1-hydroxy-2-methyl-2-(E)-butenyl 4-diphosphate + H+ + NADPH ⇌ H2O + Isopentenyl diphosphate + NADP+ | chloroplast | 1.17.1.2 | - | -
Farnesyl pyrophosphate synthase, chloroplast | Geranyl diphosphate + Isopentenyl diphosphate ⇌ Farnesyl diphosphate + H+ + Diphosphate | chloroplast | 2.5.1.10 | - | -
Geranylgeranyl diphosphate synthase | Farnesyl diphosphate + Isopentenyl diphosphate ⇌ Geranylgeranyl diphosphate + H+ + Diphosphate | chloroplast | 2.5.1.29 | - | -
Geranylgeranyl diphosphate reductase | Geranylgeranyl diphosphate + 3 H+ + 3 NADPH ⇌ 3 NADP+ + Phytyl diphosphate | chloroplast | 1.3.1.83 | - | -
Homogentisate phytyltransferase | Homogentisate + Phytyl diphosphate ⇌ 2-Methyl-6-phytylquinol + CO2 + Diphosphate | chloroplast | 2.5.1.115 | - | -
2-methyl-6-phytylquinol methyltransferase | 2-Methyl-6-phytylquinol + S-Adenosyl-L-methionine ⇌ 2,3-Dimethyl-5-phytylquinol + S-Adenosyl-L-homocysteine + H+ | chloroplast | 2.1.1.295 | - | -
Tocopherol cyclase (gamma) | 2,3-Dimethyl-5-phytylquinol ⇌ Gamma-Tocopherol | chloroplast | 5.5.1.24 | - | -
Gamma-tocopherol methyltransferase | S-Adenosyl-L-methionine + Gamma-Tocopherol ⇌ S-Adenosyl-L-homocysteine + Alpha-Tocopherol + H+ | chloroplast | 2.1.1.95 | - | -
Beta-tocopherol methyltransferase | S-Adenosyl-L-methionine + Beta-Tocopherol ⇌ S-Adenosyl-L-homocysteine + Alpha-Tocopherol + H+ | chloroplast | - | - | -
Delta-tocopherol methyltransferase | S-Adenosyl-L-methionine + Delta-Tocopherol ⇌ S-Adenosyl-L-homocysteine + Beta-Tocopherol + H+ | chloroplast | 2.1.1.95 | - | -
Tocopherol cyclase (delta) | 2-Methyl-6-phytylquinol ⇌ Delta-Tocopherol | chloroplast | 5.5.1.24 | - | -
Geranyl pyrophosphate synthase, chloroplast | Dimethylallyl diphosphate + Isopentenyl diphosphate ⇌ Geranyl diphosphate + H+ + Diphosphate | chloroplast | 2.5.1.1 | - | -
Isopentenyl-diphosphate Delta-isomerase, chloroplast | Isopentenyl diphosphate ⇌ Dimethylallyl diphosphate | chloroplast | 5.3.3.2 | - | -
Dimethylallyl-diphosphate synthase | 1-hydroxy-2-methyl-2-(E)-butenyl 4-diphosphate + H+ + NADPH ⇌ Dimethylallyl diphosphate + H2O + NADP+ | chloroplast | 1.17.1.2 | - | -
Squalene synthase | H+ + NADPH + Presqualene diphosphate ⇌ NADP+ + Diphosphate + Squalene | cytosol | 1.3.1.96, 2.5.1.21 | - | -